Nucleotide Metabolism in an organism or community that the file does not name
Subsystem of MegaModel for ASV00030;seqs=1023078;samples=1476 from 1 members (ModelSEED/MicrobiomeNotebooks), a genome-scale metabolic model of an organism or community that the file does not name. It holds 4 reactions and 5 genes.
The model file names no subsystems; reactions are grouped by the subsystem or pathway that their identifiers have in BiGG, VMH, KEGG or MetaCyc, so a group may be only a fragment of its pathway.

reaction | equation | compartment | EC | gene rule | PMID
ADK2: adenylate kinase (Inorganic triphosphate) | triphosphate(5-) + AMP <-> ADP + Diphosphate | cytosol | 2.7.4.3 | g.239965.CDS.195 | -
AIRC4: Phosphoribosylaminoimidazole carboxylase | Bicarbonate + 5-amino-1-(5-phospho-D-ribosyl)imidazole + ATP -> 5-amino-1-(5-phospho-D-ribosyl)imidazole-4-carboxylate + ADP + H+ + phosphate | cytosol | 4.1.1.21 | g.239965.CDS.613 and g.239965.CDS.503 | -
CMPDAi: dCMP deaminase (CMP), irreversible | CMP + H2O + H+ -> Ammonium + UMP | cytosol | 3.5.4.12 | - | -
CTPS1: CTP Synthase (NH3) | UTP + ATP + Ammonium -> CTP + ADP + 2 H+ + phosphate | cytosol | 6.3.4.2 | g.239965.CDS.7 or g.239965.CDS.256 | -